1382925.3 (emmamglass/reconstructor): Pantothenate and CoA biosynthesis
Organism: Helicobacter pylori oki673
10 reactions and 7 genes.
The model file names no subsystems; reactions are grouped by the subsystem or pathway that their identifiers have in BiGG, VMH, KEGG or MetaCyc, so a group may be only a fragment of its pathway.
Gene identifiers with a prefix, such as hpd:KHP_0323, appear to be sequence matches in KEGG and can belong to other species.

1. 2,3-Dihydroxy-3-Methylbutanoate:Nadp+ Oxidoreductase (Isomerizing) (rxn33637_c), EC 1.1.1.86
   ALCTT + NADPH + H+ <=> 2,3-Dihydroxy-isovalerate + NADP  (cytosol)
   Genes: hpd:KHP_0323

2. 3-CH3-2-OXOBUTANOATE-OH-CH3-XFER-RXN (rxn30578_c), EC 2.1.2.11
   3-Methyl-2-oxobutanoate + 5-10-Methylenetetrahydrofolate + H2O <=> 2-Dehydropantoate + Tetrahydrofolate  (cytosol)
   Genes: hpyg:HPOKI673_02050

3. CoA:apo-[acyl-carrier-protein] pantetheinephosphotransferase (rxn06023_c), EC 2.7.8.-, 2.7.8.7
   apo-ACP + CoA <=> Adenosine 3-5-bisphosphate + ACP  (cytosol)
   Genes: hpyg:HPOKI673_04095

4. ATP:pantothenate 4'-phosphotransferase (rxn02128_c), EC 2.7.1.33, 2.7.1.34
   Pantetheine + ATP <=> Phosphopantetheine + ADP + H+  (cytosol)
   Genes: hpyg:HPOKI673_04375

5. Pantetheine-Phosphate Adenylyltransferase (rxn32643_c), EC 2.7.7.3
   ATP + Phosphopantetheine => PPi + Dephospho-CoA  (cytosol)
   Genes: hpyg:HPOKI673_07370

6. Dephospho-Coa Kinase (rxn33067_c), EC 2.7.1.24
   Dephospho-CoA + ATP => ADP + CoA + H+  (cytosol)
   Genes: hpye:HPOKI154_04250

7. ATP:pantothenate 4'-phosphotransferase (rxn12510_c), EC 2.7.1.33
   ATP + PAN <=> ADP + H+ + 4-phosphopantothenate  (cytosol)
   Genes: hpyg:HPOKI673_04375

8. (R)-4'-Phosphopantothenate:L-Cysteine Ligase (rxn09177_c), EC 6.3.2.5
   4-phosphopantothenate + CTP + L-Cysteine => PPi + CMP + 2 H+ + (R)-4'-Phosphopantothenoyl-L-cysteine  (cytosol)
   Genes: hpyg:HPOKI673_04290

9. N-[(R)-4'-Phosphopantothenoyl]-L-cysteine carboxy-lyase (rxn02341_c), EC 4.1.1.36
   (R)-4'-Phosphopantothenoyl-L-cysteine + H+ => Phosphopantetheine + CO2  (cytosol)
   Genes: hpyg:HPOKI673_04290

10. ATP:pantothenate 4'-phosphotransferase (rxn03047_c), EC 2.7.1.33
   N-Pantothenoylcysteine + ATP <=> ADP + H+ + (R)-4'-Phosphopantothenoyl-L-cysteine  (cytosol)
   Genes: hpyg:HPOKI673_04375